Reactions with no subsystem in Pseudomonas putida (part 3 of 4)
Subsystem of Pseudomonas_putida_GB-1_SEED_model (yw595/SEED), a genome-scale metabolic model of Pseudomonas putida. It holds 666 reactions and 483 genes.

337. 9-methyl-trans-dec-2-enoyl-ACP:NADP+ oxidoreductase (A-specific) (rxn05395), EC 1.3.1.0
   NADPH + H+ + 9-methyl-trans-dec-2-enoyl-ACP → NADP + 9-methyl-decanoyl-ACP  (cytosol)
   Genes: peg.1419

338. 9-methyl-decanoyl-ACP:malonyl-[acyl-carrier-protein] C-acyltransferase (decarboxylating) (rxn05396), EC 2.3.1.0
   H+ + Malonyl-acyl-carrierprotein- + 9-methyl-decanoyl-ACP → CO2 + ACP + 11-methyl-3-oxo-dodecanoyl-ACP  (cytosol)
   Genes: peg.1481 and peg.3914

339. 11-methyl-3-oxo-dodecanoyl-ACP:NADP+ oxidoreductase (rxn05397), EC 1.1.1.0
   NADPH + H+ + 11-methyl-3-oxo-dodecanoyl-ACP ⇌ NADP + 11-methyl-3-hydroxy-dodecanoyl-ACP  (cytosol)
   Genes: (peg.1479) or (peg.1781) or (peg.2009) or (peg.2014) or (peg.2196) or (peg.2267) or (peg.621)

340. 11-methyl-3-hydroxy-dodecanoyl-ACP hydro-lyase (rxn05398), EC 4.2.1.0
   11-methyl-3-hydroxy-dodecanoyl-ACP ⇌ H2O + 11-methyl-trans-dodec-2-enoyl-ACP  (cytosol)
   Genes: peg.1149

341. 11-methyl-trans-dodec-2-enoyl-ACP:NADP+ oxidoreductase (A-specific) (rxn05399), EC 1.3.1.0
   NADPH + H+ + 11-methyl-trans-dodec-2-enoyl-ACP → NADP + 11-methyl-dodecanoyl-ACP  (cytosol)
   Genes: peg.1419

342. 11-methyl-dodecanoyl-ACP:malonyl-[acyl-carrier-protein] C-acyltransferase (decarboxylating) (rxn05400), EC 2.3.1.0
   H+ + Malonyl-acyl-carrierprotein- + 11-methyl-dodecanoyl-ACP → CO2 + ACP + 13-methyl-3-oxo-tetra-decanoyl-ACP  (cytosol)
   Genes: peg.1481 and peg.3914

343. 13-methyl-3-oxo-tetra-decanoyl-ACP:NADP+ oxidoreductase (rxn05401), EC 1.1.1.0
   NADPH + H+ + 13-methyl-3-oxo-tetra-decanoyl-ACP ⇌ NADP + 13-methyl-3-hydroxy-tetra-decanoyl-ACP  (cytosol)
   Genes: (peg.1479) or (peg.1781) or (peg.2009) or (peg.2014) or (peg.2196) or (peg.2267) or (peg.621)

344. 13-methyl-3-hydroxy-tetra-decanoyl-ACP hydro-lyase (rxn05402), EC 4.2.1.0
   13-methyl-3-hydroxy-tetra-decanoyl-ACP ⇌ H2O + 13-methyl-trans-tetra-dec-2-enoyl-ACP  (cytosol)
   Genes: peg.1149

345. 13-methyl-trans-tetra-dec-2-enoyl-ACP:NADP+ oxidoreductase (A-specific) (rxn05403), EC 1.3.1.0
   NADPH + H+ + 13-methyl-trans-tetra-dec-2-enoyl-ACP → NADP + 13-methyl-tetra-decanoyl-ACP  (cytosol)
   Genes: peg.1419

346. 13-methyl-tetra-decanoyl-ACP:malonyl-[acyl-carrier-protein] C-acyltransferase (decarboxylating) (rxn05404), EC 2.3.1.0
   H+ + Malonyl-acyl-carrierprotein- + 13-methyl-tetra-decanoyl-ACP → CO2 + ACP + 15-methyl-3-oxo-hexa-decanoyl-ACP  (cytosol)
   Genes: peg.1481 and peg.3914

347. 15-methyl-3-oxo-hexa-decanoyl-ACP:NADP+ oxidoreductase (rxn05405), EC 1.1.1.0
   NADPH + H+ + 15-methyl-3-oxo-hexa-decanoyl-ACP ⇌ NADP + 15-methyl-3-hydroxy-hexa-decanoyl-ACP  (cytosol)
   Genes: (peg.1479) or (peg.1781) or (peg.2009) or (peg.2014) or (peg.2196) or (peg.2267) or (peg.621)

348. 15-methyl-3-hydroxy-hexa-decanoyl-ACP hydro-lyase (rxn05406), EC 4.2.1.0
   15-methyl-3-hydroxy-hexa-decanoyl-ACP ⇌ H2O + 15-methyl-trans-hexa-dec-2-enoyl-ACP  (cytosol)
   Genes: peg.1149

349. 15-methyl-trans-hexa-dec-2-enoyl-ACP:NADP+ oxidoreductase (A-specific) (rxn05407), EC 1.3.1.0
   NADPH + H+ + 15-methyl-trans-hexa-dec-2-enoyl-ACP → NADP + 15-methyl-hexa-decanoyl-ACP  (cytosol)
   Genes: peg.1419

350. 4-methyl-3-oxo-pentanoyl-ACP:NADP+ oxidoreductase (rxn05410), EC 1.1.1.0
   NADPH + H+ + 4-methyl-3-oxo-pentanoyl-ACP ⇌ NADP + 4-methyl-3-hydroxy-pentanoyl-ACP  (cytosol)
   Genes: (peg.1479) or (peg.1781) or (peg.2009) or (peg.2014) or (peg.2196) or (peg.2267) or (peg.621)

351. 4-methyl-3-hydroxy-pentanoyl-ACP hydro-lyase (rxn05411), EC 4.2.1.0
   4-methyl-3-hydroxy-pentanoyl-ACP ⇌ H2O + 4-methyl-trans-pent-2-enoyl-ACP  (cytosol)
   Genes: peg.1149

352. 4-methyl-trans-pent-2-enoyl-ACP:NADP+ oxidoreductase (A-specific) (rxn05412), EC 1.3.1.0
   NADPH + H+ + 4-methyl-trans-pent-2-enoyl-ACP → NADP + 4-methyl-pentanoyl-ACP  (cytosol)
   Genes: peg.1419

353. 4-methyl-pentanoyl-ACP:malonyl-[acyl-carrier-protein] C-acyltransferase (decarboxylating) (rxn05413), EC 2.3.1.0
   H+ + Malonyl-acyl-carrierprotein- + 4-methyl-pentanoyl-ACP → CO2 + ACP + 6-methyl-3-oxo-heptanoyl-ACP  (cytosol)
   Genes: peg.1481 and peg.3914

354. 6-methyl-3-oxo-heptanoyl-ACP:NADP+ oxidoreductase (rxn05414), EC 1.1.1.0
   NADPH + H+ + 6-methyl-3-oxo-heptanoyl-ACP ⇌ NADP + 6-methyl-3-hydroxy-heptanoyl-ACP  (cytosol)
   Genes: (peg.1479) or (peg.1781) or (peg.2009) or (peg.2014) or (peg.2196) or (peg.2267) or (peg.621)

355. 6-methyl-3-hydroxy-heptanoyl-ACP hydro-lyase (rxn05415), EC 4.2.1.0
   6-methyl-3-hydroxy-heptanoyl-ACP ⇌ H2O + 6-methyl-trans-hept-2-enoyl-ACP  (cytosol)
   Genes: peg.1149

356. 6-methyl-trans-hept-2-enoyl-ACP:NADP+ oxidoreductase (A-specific) (rxn05416), EC 1.3.1.0
   NADPH + H+ + 6-methyl-trans-hept-2-enoyl-ACP → NADP + 6-methyl-heptanoyl-ACP  (cytosol)
   Genes: peg.1419

357. 6-methyl-heptanoyl-ACP:malonyl-[acyl-carrier-protein] C-acyltransferase (decarboxylating) (rxn05417), EC 2.3.1.0
   H+ + Malonyl-acyl-carrierprotein- + 6-methyl-heptanoyl-ACP → CO2 + ACP + 8-methyl-3-oxo-nonanoyl-ACP  (cytosol)
   Genes: peg.1481 and peg.3914

358. 8-methyl-3-oxo-nonanoyl-ACP:NADP+ oxidoreductase (rxn05418), EC 1.1.1.0
   NADPH + H+ + 8-methyl-3-oxo-nonanoyl-ACP ⇌ NADP + 8-methyl-3-hydroxy-nonanoyl-ACP  (cytosol)
   Genes: (peg.1479) or (peg.1781) or (peg.2009) or (peg.2014) or (peg.2196) or (peg.2267) or (peg.621)

359. 8-methyl-3-hydroxy-nonanoyl-ACP hydro-lyase (rxn05419), EC 4.2.1.0
   8-methyl-3-hydroxy-nonanoyl-ACP ⇌ H2O + 8-methyl-trans-non-2-enoyl-ACP  (cytosol)
   Genes: peg.1149

360. 8-methyl-trans-non-2-enoyl-ACP:NADP+ oxidoreductase (A-specific) (rxn05420), EC 1.3.1.0
   NADPH + H+ + 8-methyl-trans-non-2-enoyl-ACP → NADP + 8-methyl-nonanoyl-ACP  (cytosol)
   Genes: peg.1419

361. 8-methyl-nonanoyl-ACP:malonyl-[acyl-carrier-protein] C-acyltransferase (decarboxylating) (rxn05421), EC 2.3.1.0
   H+ + Malonyl-acyl-carrierprotein- + 8-methyl-nonanoyl-ACP → CO2 + ACP + 10-methyl-3-oxo-undecanoyl-ACP  (cytosol)
   Genes: peg.1481 and peg.3914

362. 10-methyl-3-oxo-undecanoyl-ACP:NADP+ oxidoreductase (rxn05422), EC 1.1.1.0
   NADPH + H+ + 10-methyl-3-oxo-undecanoyl-ACP ⇌ NADP + 10-methyl-3-hydroxy-undecanoyl-ACP  (cytosol)
   Genes: (peg.1479) or (peg.1781) or (peg.2009) or (peg.2014) or (peg.2196) or (peg.2267) or (peg.621)

363. 10-methyl-3-hydroxy-undecanoyl-ACP hydro-lyase (rxn05423), EC 4.2.1.0
   10-methyl-3-hydroxy-undecanoyl-ACP ⇌ H2O + 10-methyl-trans-undec-2-enoyl-ACP  (cytosol)
   Genes: peg.1149

364. 10-methyl-trans-undec-2-enoyl-ACP:NADP+ oxidoreductase (A-specific) (rxn05424), EC 1.3.1.0
   NADPH + H+ + 10-methyl-trans-undec-2-enoyl-ACP → NADP + 10-methyl-undecanoyl-ACP  (cytosol)
   Genes: peg.1419

365. 10-methyl-undecanoyl-ACP:malonyl-[acyl-carrier-protein] C-acyltransferase (decarboxylating) (rxn05425), EC 2.3.1.0
   H+ + Malonyl-acyl-carrierprotein- + 10-methyl-undecanoyl-ACP → CO2 + ACP + 12-methyl-3-oxo-tridecanoyl-ACP  (cytosol)
   Genes: peg.1481 and peg.3914

366. 12-methyl-3-oxo-tridecanoyl-ACP:NADP+ oxidoreductase (rxn05426), EC 1.1.1.0
   NADPH + H+ + 12-methyl-3-oxo-tridecanoyl-ACP ⇌ NADP + 12-methyl-3-hydroxy-tridecanoyl-ACP  (cytosol)
   Genes: (peg.1479) or (peg.1781) or (peg.2009) or (peg.2014) or (peg.2196) or (peg.2267) or (peg.621)

367. 12-methyl-3-hydroxy-tridecanoyl-ACP hydro-lyase (rxn05427), EC 4.2.1.0
   12-methyl-3-hydroxy-tridecanoyl-ACP ⇌ H2O + 12-methyl-trans-tridec-2-enoyl-ACP  (cytosol)
   Genes: peg.1149

368. 12-methyl-trans-tridec-2-enoyl-ACP:NADP+ oxidoreductase (A-specific) (rxn05428), EC 1.3.1.0
   NADPH + H+ + 12-methyl-trans-tridec-2-enoyl-ACP → NADP + 12-methyl-tridecanoyl-ACP  (cytosol)
   Genes: peg.1419

369. 12-methyl-tridecanoyl-ACP:malonyl-[acyl-carrier-protein] C-acyltransferase (decarboxylating) (rxn05429), EC 2.3.1.0
   H+ + Malonyl-acyl-carrierprotein- + 12-methyl-tridecanoyl-ACP → CO2 + ACP + 14-methyl-3-oxo-pentadecanoyl-ACP  (cytosol)
   Genes: peg.1481 and peg.3914

370. 14-methyl-3-oxo-pentadecanoyl-ACP:NADP+ oxidoreductase (rxn05430), EC 1.1.1.0
   NADPH + H+ + 14-methyl-3-oxo-pentadecanoyl-ACP ⇌ NADP + 14-methyl-3-hydroxy-pentadecanoyl-ACP  (cytosol)
   Genes: (peg.1479) or (peg.1781) or (peg.2009) or (peg.2014) or (peg.2196) or (peg.2267) or (peg.621)

371. 14-methyl-3-hydroxy-pentadecanoyl-ACP hydro-lyase (rxn05431), EC 4.2.1.0
   14-methyl-3-hydroxy-pentadecanoyl-ACP ⇌ H2O + 14-methyl-trans-pentadec-2-enoyl-ACP  (cytosol)
   Genes: peg.1149

372. 14-methyl-trans-pentadec-2-enoyl-ACP:NADP+ oxidoreductase (A-specific) (rxn05432), EC 1.3.1.0
   NADPH + H+ + 14-methyl-trans-pentadec-2-enoyl-ACP → NADP + 14-methyl-pentadecanoyl-ACP  (cytosol)
   Genes: peg.1419

373. Indole-3-acetamide amidohydrolase (rxn02222), EC 3.5.1.4
   H2O + Indole-3-acetamide → NH3 + Indoleacetate  (cytosol)
   Genes: (peg.2571) or (peg.4226)

374. FACOAL170(ISO) (rxn05252), EC 6.2.1.3
   ATP + CoA + H+ + fa11 → PPi + AMP + fa11coa  (cytosol)
   Genes: (peg.2462) or (peg.3636) or (peg.4030 and peg.4031)

375. Ammonia transport via diffusion (rxn05466)
   NH3 [extracellular] ⇌ NH3 [cytosol]
   Genes: (peg.1635) or (peg.2236) or (peg.5259)

376. Heme O synthase (rxn08707), EC 2.5.1.-
   H2O + Heme + Farnesyldiphosphate ⇌ PPi + hemeO  (cytosol)
   Genes: (peg.125) or (peg.847)

377. Dipeptide transport via ABC system (met-ala) (rxn05536), EC 3.A.1.5.-
   H2O [cytosol] + ATP [cytosol] + met-L-ala-L [extracellular] → ADP [cytosol] + Phosphate [cytosol] + H+ [cytosol] + met-L-ala-L [cytosol]
   Genes: (peg.2642 and peg.2643) or (peg.2767) or (peg.3694) or (peg.5299) or (peg.915 and peg.916 and peg.917 and peg.918 and peg.919 and peg.921 and peg.922)

378. L-Glutamine-ABC transport (rxn05155), EC 3.6.3.21, 7.4.2.1
   H2O [cytosol] + ATP [cytosol] + L-Glutamine [extracellular] → ADP [cytosol] + Phosphate [cytosol] + L-Glutamine [cytosol] + H+ [cytosol]
   Genes: (peg.2589 and peg.5186 and peg.5187) or (peg.5040 and peg.5186 and peg.5187)

379. L-Valine-ABC transport (rxn05168), EC 3.6.3.22
   H2O [cytosol] + ATP [cytosol] + L-Valine [extracellular] → ADP [cytosol] + Phosphate [cytosol] + H+ [cytosol] + L-Valine [cytosol]
   Genes: (peg.4249 and peg.4250 and peg.4251 and peg.4252) or (peg.4887 and peg.4888 and peg.4889 and peg.4890 and peg.4891) or (peg.656 and peg.658 and peg.659)

380. L-valine transport in via proton symport (rxn05669)
   H+ [extracellular] + L-Valine [extracellular] ⇌ H+ [cytosol] + L-Valine [cytosol]
   Genes: peg.3729

381. Sarcosine:oxygen oxidoreductase (demethylating) (rxn00433), EC 1.5.3.1
   H2O + O2 + Sarcosine → H2O2 + Glycine + Formaldehyde  (cytosol)
   Genes: peg.2087 and peg.2089

382. Dipeptide transport via ABC system (ala-leu) (rxn05544), EC 3.6.3.23, 3.A.1.5.-
   H2O [cytosol] + ATP [cytosol] + Ala-Leu [extracellular] → ADP [cytosol] + Phosphate [cytosol] + H+ [cytosol] + Ala-Leu [cytosol]
   Genes: (peg.2642 and peg.2643) or (peg.2767) or (peg.3694) or (peg.5299) or (peg.915 and peg.916 and peg.917 and peg.918 and peg.919 and peg.921 and peg.922)

383. Deoxyribose transport via ABC system (rxn05549), EC 3.6.3.17
   H2O [cytosol] + ATP [cytosol] + Thyminose [extracellular] → ADP [cytosol] + Phosphate [cytosol] + H+ [cytosol] + Thyminose [cytosol]
   Genes: peg.3462 and peg.3465 and peg.3466 and peg.3467

384. Betaine-ABC transport (rxn05181), EC 3.A.1.12.-
   H2O [cytosol] + ATP [cytosol] + BET [extracellular] → ADP [cytosol] + Phosphate [cytosol] + H+ [cytosol] + BET [cytosol]
   Genes: (peg.2346) or (peg.2672 and peg.2673 and peg.2674) or (peg.2998) or (peg.316 and peg.317 and peg.318) or (peg.325) or (peg.92)

385. betaine (glycine betaine) transport in/out via proton symport (rxn05579), EC 2.A.1.6.-
   H+ [extracellular] + BET [extracellular] ⇌ H+ [cytosol] + BET [cytosol]
   Genes: (peg.2180) or (peg.2273)

386. magnesium transport in/out via permease (no H+) (rxn05616), EC 1.A.35.-.-
   Mg_Mg [extracellular] → Mg_Mg [cytosol]
   Genes: peg.3950

387. 2,3-Dihydroxy-3-methylbutanoate:NADP+ oxidoreductase (isomerizing) (rxn02186), EC 1.1.1.86
   NADPH + H+ + ALCTT ⇌ NADP + 2,3-Dihydroxy-isovalerate  (cytosol)
   Genes: peg.4646

388. Gly-Cys ABC transporters (rxn12848), EC 3.A.1.5.-
   H2O [cytosol] + ATP [cytosol] + Gly-Cys [extracellular] → ADP [cytosol] + Phosphate [cytosol] + Gly-Cys [cytosol]
   Genes: (peg.2642 and peg.2643) or (peg.2767) or (peg.3694) or (peg.5299) or (peg.915 and peg.916 and peg.917 and peg.918 and peg.919 and peg.921 and peg.922)

389. NAD(P) transhydrogenase (rxn10125), EC 1.6.1.1
   NADH [cytosol] + NADP [cytosol] + 2 H+ [extracellular] ⇌ NAD [cytosol] + NADPH [cytosol] + 2 H+ [cytosol]
   Genes: (peg.1679) or (peg.171 and peg.172 and peg.173)

390. L-methionine R-oxide transport via ABC system (rxn05614)
   H2O [cytosol] + ATP [cytosol] + L-methionine R-oxide [extracellular] → ADP [cytosol] + Phosphate [cytosol] + H+ [cytosol] + L-methionine R-oxide [cytosol]
   Genes: peg.5188

391. choline transport via proton symport (rxn09692)
   H+ [extracellular] + Choline [extracellular] → H+ [cytosol] + Choline [cytosol]
   Genes: (peg.2180) or (peg.250) or (peg.5080)

392. isopentadecanoyl-lipoteichoic acid synthesis (n=24), linked, glucose substituted (rxn10304), EC 2.4.1.52
   24 UDP-glucose + Isopentadecanoyllipoteichoic acid (n=24), linked, unsubstituted ⇌ 24 UDP + Isopentadecanoyllipoteichoic acid (n=24), linked, glucose substituted  (cytosol)
   Genes: peg.576

393. L-Leucine-ABC transport (rxn05161), EC 3.6.3.22
   H2O [cytosol] + ATP [cytosol] + L-Leucine [extracellular] → ADP [cytosol] + Phosphate [cytosol] + H+ [cytosol] + L-Leucine [cytosol]
   Genes: (peg.4248 and peg.4249 and peg.4250 and peg.4251 and peg.4252) or (peg.4887 and peg.4888 and peg.4889 and peg.4890 and peg.4891) or (peg.656 and peg.658 and peg.659)

394. Hypoxanthine ion-coupled transport (rxn05201)
   H+ [extracellular] + HYXN [extracellular] ⇌ H+ [cytosol] + HYXN [cytosol]
   Genes: (peg.3822) or (peg.4618)

395. Xanthine:NAD+ oxidoreductase (rxn01297), EC 1.17.1.4
   H2O + NAD + HYXN ⇌ NADH + H+ + XAN  (cytosol)
   Genes: peg.3816 and peg.3817

396. Xanthine ion-coupled transport (rxn05202), EC 2.A.40.-.-
   H+ [extracellular] + XAN [extracellular] ⇌ H+ [cytosol] + XAN [cytosol]
   Genes: (peg.3239) or (peg.3828)

397. xanthine:NAD+ oxidoreductase (rxn01522), EC 1.17.1.4
   H2O + NAD + XAN ⇌ NADH + H+ + Urate  (cytosol)
   Genes: peg.3816 and peg.3817

398. Urate:oxygen oxidoreductase (rxn01523), EC 1.7.3.3
   H2O + O2 + Urate ⇌ H2O2 + 5-Hydroxyisourate  (cytosol)
   Genes: peg.3825

399. rxn04132
   H2O + 5-Hydroxyisourate → CO2 + (R)-Allantoin  (cytosol)
   Genes: none (spontaneous)

400. rxn04133
   H2O + 5-Hydroxyisourate → CO2 + Allantoin  (cytosol)
   Genes: none (spontaneous)

401. allantoin transport in via proton symport (rxn05682)
   H+ [extracellular] + Allantoin [extracellular] ⇌ H+ [cytosol] + Allantoin [cytosol]
   Genes: (peg.1854) or (peg.2237) or (peg.737)

402. ATP:lipoate adenylyltransferase (rxn07584), EC 2.7.7.63
   ATP + H+ + Lipoate ⇌ PPi + Lipoyl-AMP  (cytosol)
   Genes: peg.448

403. rxn03906, EC 1.14.13.1
   NADH + O2 + 2 H+ + 1-Hydroxy-2-naphthoate → H2O + NAD + CO2 + 1,2-Naphthalenediol  (cytosol)
   Genes: peg.3554

404. NCAIR synthetase and NCAIR mutase (rxn05229)
   ATP + H2CO3 + AIR → ADP + Phosphate + H+ + 5'-Phosphoribosyl-4-carboxy-5-aminoimidazole  (cytosol)
   Genes: peg.5349 and peg.5350

405. ATP synthase (four protons for one ATP) (rxn10042), EC 3.6.3.14, 7.1.2.2
   ADP [cytosol] + Phosphate [cytosol] + 4 H+ [extracellular] ⇌ H2O [cytosol] + ATP [cytosol] + 3 H+ [cytosol]
   Genes: peg.5395 and peg.5396 and peg.5397 and peg.5398 and peg.5399 and peg.5400 and peg.5401 and peg.5402 and peg.5403

406. arsenobetaine transport in via proton symport (rxn05505)
   H+ [extracellular] + ARSENOBETAINE [extracellular] ⇌ H+ [cytosol] + ARSENOBETAINE [cytosol]
   Genes: peg.2273

407. Vitamin ABC transport (rxn05187)
   H2O [cytosol] + ATP [cytosol] + Vitamin B12 [extracellular] → ADP [cytosol] + Phosphate [cytosol] + H+ [cytosol] + Vitamin B12 [cytosol]
   Genes: peg.565

408. salicylate,NADH:oxygen oxidoreductase (rxn04745), EC 1.14.13.1
   NADH + O2 + 2 H+ + 4-Hydroxymethylsalicylate → H2O + NAD + CO2 + 4-Hydroxymethylcatechol  (cytosol)
   Genes: peg.3554

409. ATP:D-tagatose-6-phosphate 1-phosphotransferase (rxn02314), EC 2.7.1.144
   ATP + D-Tagatose 6-phosphate ⇌ ADP + D-Tagatose 1,6-biphosphate  (cytosol)
   Genes: peg.822

410. Imidazole acetaldehyde:NAD+ oxidoreductase (rxn02853), EC 1.2.1.3
   H2O + NAD + Imidazole acetaldehyde ⇌ NADH + 2 H+ + 4-Imidazoleacetate  (cytosol)
   Genes: (peg.1856) or (peg.2247) or (peg.2457) or (peg.3099) or (peg.3225) or (peg.4083) or (peg.5138) or (peg.5295) or (peg.585)

411. SERt2 (rxn05307), EC 2.A.42.-.-
   L-Serine [extracellular] + H+ [extracellular] ⇌ L-Serine [cytosol] + H+ [cytosol]
   Genes: (peg.2185) or (peg.2312) or (peg.2377) or (peg.3074) or (peg.4325) or (peg.4864)

412. nitric oxide, NADPH2:oxygen oxidoreductase (rxn03991), EC 1.14.12.17
   NADPH + 2 O2 + 2 NO ⇌ NADP + H+ + 2 Nitrate  (cytosol)
   Genes: peg.841

413. nitric oxide, NAD(P)H2:oxygen oxidoreductase (rxn03990), EC 1.14.12.17
   NADH + 2 O2 + 2 NO ⇌ NAD + H+ + 2 Nitrate  (cytosol)
   Genes: peg.841

414. nitrate transport in via proton symport (rxn05627)
   H+ [extracellular] + Nitrate [extracellular] ⇌ H+ [cytosol] + Nitrate [cytosol]
   Genes: peg.1592

415. Potassium ABC transporter (rxn10168), EC 3.6.3.10, 3.6.3.12, 7.2.2.d
   H2O [cytosol] + ATP [cytosol] + K+ [extracellular] → ADP [cytosol] + Phosphate [cytosol] + H+ [cytosol] + K+ [cytosol]
   Genes: peg.3705 and peg.3706 and peg.3707

416. Fe(III)dicitrate-ABC transport (rxn05189), EC 3.6.3.34, 7.2.2.r
   H2O [cytosol] + ATP [cytosol] + Fe(III)dicitrate [extracellular] → ADP [cytosol] + Phosphate [cytosol] + H+ [cytosol] + Fe(III)dicitrate [cytosol]
   Genes: (peg.2042) or (peg.4740)

417. Poly(glycerol-phosphate) alpha-glucosyltransferase (rxn10193), EC 2.4.1.52
   45 UDP-glucose + Prenol-45n teichoic acid ⇌ 45 UDP + Prenol-45n teichoic acid-glucose substituted  (cytosol)
   Genes: peg.576

418. Malate transport via proton symport (2 H) (rxn10153)
   2 H+ [extracellular] + L-Malate [extracellular] ⇌ 2 H+ [cytosol] + L-Malate [cytosol]
   Genes: peg.4200

419. L-malate transport in via proton symport (rxn05605), EC 2.A.56.-.-
   H+ [extracellular] + L-Malate [extracellular] ⇌ H+ [cytosol] + L-Malate [cytosol]
   Genes: (peg.1564) or (peg.1873)

420. methanesulfonate transport via ABC system (rxn05621)
   H2O [cytosol] + ATP [cytosol] + methanesulfonate [extracellular] → ADP [cytosol] + Phosphate [cytosol] + H+ [cytosol] + methanesulfonate [cytosol]
   Genes: peg.3326 and peg.3327 and peg.3328

421. FMNH2-dependent monooxygenase (methanesulfonate) (rxn08468), EC 1.14.14.34
   O2 + FMNH2 + methanesulfonate → H2O + FMN + Formaldehyde + Sulfite  (cytosol)
   Genes: (peg.2517) or (peg.259) or (peg.3307) or (peg.3310) or (peg.3315) or (peg.3321)

422. FMNH2:NADP+ oxidoreductase (rxn03975), EC 1.5.1.29
   NADPH + FMN + H+ → NADP + FMNH2  (cytosol)
   Genes: (peg.2149) or (peg.257)

423. FMNH2-dependent monooxygenase (sulfoacetate) (rxn08471)
   O2 + FMNH2 + Sulfoacetate → H2O + Glyoxalate + FMN + Sulfite  (cytosol)
   Genes: (peg.2517) or (peg.259) or (peg.3307) or (peg.3310) or (peg.3315) or (peg.3321)

424. FMNH2:NAD+ oxidoreductase (rxn03974), EC 1.5.1.29
   NADH + FMN + H+ → NAD + FMNH2  (cytosol)
   Genes: (peg.2149) or (peg.257)

425. FMN-dependent monooxygenase (hexanesulfonate) (rxn10067)
   O2 + FMNH2 + hexanesulfonate → H2O + FMN + Sulfite + hexanal  (cytosol)
   Genes: (peg.2517) or (peg.259) or (peg.3307) or (peg.3310) or (peg.3315) or (peg.3321)

426. FMN-dependent monooxygenase (taurine) (rxn05737), EC 1.14.14.5
   O2 + Taurine + FMNH2 → H2O + FMN + Sulfite + Aminoacetaldehyde  (cytosol)
   Genes: (peg.2517) or (peg.259) or (peg.3307) or (peg.3310) or (peg.3315) or (peg.3321)

427. FMNH2-dependent monooxygenase (rxn08467), EC 1.14.14.5
   O2 + FMNH2 + Isethionate → H2O + FMN + Sulfite + Glycolaldehyde  (cytosol)
   Genes: (peg.2517) or (peg.259) or (peg.3307) or (peg.3310) or (peg.3315) or (peg.3321)

428. glycolaldehyde:NAD+ oxidoreductase (rxn00979), EC 1.2.1.21
   H2O + NAD + Glycolaldehyde ⇌ NADH + 2 H+ + Glycolate  (cytosol)
   Genes: GAPFILLING

429. (S)-2-Hydroxy-acid:oxygen 2-oxidoreductase (rxn00333), EC 1.1.3.15
   O2 + Glycolate → H2O2 + Glyoxalate  (cytosol)
   Genes: peg.2144

430. FMNH2-dependent monooxygenase (ethanesulfonate) (rxn08469)
   O2 + FMNH2 + ethanesulfonate → H2O + FMN + Acetaldehyde + Sulfite  (cytosol)
   Genes: (peg.2517) or (peg.259) or (peg.3307) or (peg.3310) or (peg.3315) or (peg.3321)

431. FMNH2-dependent monooxygenase (butanesulfonate) (rxn08470), EC 1.14.14.5
   O2 + FMNH2 + butanesulfonate → H2O + FMN + Sulfite + Butanal  (cytosol)
   Genes: (peg.2517) or (peg.259) or (peg.3307) or (peg.3310) or (peg.3315) or (peg.3321)

432. Orthophosphate-ABC transport (rxn05145), EC 3.6.3.27, 3.A.1.7.-, 7.3.2.1
   H2O [cytosol] + ATP [cytosol] + Phosphate [extracellular] ⇌ ADP [cytosol] + 2 Phosphate [cytosol] + H+ [cytosol]
   Genes: (peg.3120 and peg.3122 and peg.3123) or (peg.5338 and peg.5340 and peg.5341)

433. 3-Oxooctodecanoyl-ACP:malonyl-[acyl-carrier-protein] C-acyltransferase (decarboxylating) (rxn05460), EC 2.3.1.0
   H+ + hexadecanoyl-acp + Malonyl-acyl-carrierprotein- → CO2 + ACP + 3-Oxooctodecanoyl-ACP  (cytosol)
   Genes: peg.1481 and peg.3914

434. 3-Hydroxyoctodecanoyl-ACP:NADP+ oxidoreductase (rxn05461), EC 1.1.1.0
   NADPH + H+ + 3-Oxooctodecanoyl-ACP ⇌ NADP + 3-Hydroxyoctodecanoyl-ACP  (cytosol)
   Genes: (peg.1479) or (peg.1781) or (peg.2009) or (peg.2014) or (peg.2196) or (peg.2267) or (peg.621)

435. trans-Octodec-2-enoyl-ACP hydro-lyase (rxn05462), EC 4.2.1.0
   3-Hydroxyoctodecanoyl-ACP ⇌ H2O + trans-Octodec-2-enoyl-ACP  (cytosol)
   Genes: peg.1149

436. Octodecanoyl-ACP:NADP+ oxidoreductase (A-specific) (rxn05463), EC 1.3.1.0
   NADPH + H+ + trans-Octodec-2-enoyl-ACP → NADP + Octodecanoyl-ACP  (cytosol)
   Genes: peg.1419

437. (S)-3-Hydroxytetradecanoyl-CoA hydro-lyase (rxn03241), EC 4.2.1.17
   (S)-3-Hydroxytetradecanoyl-CoA ⇌ H2O + (2E)-Tetradecenoyl-CoA  (cytosol)
   Genes: (peg.1663) or (peg.2159) or (peg.2165)

438. acyl-CoA dehydrogenase (tetradecanoyl-CoA) (rxn10014), EC 1.3.99.3
   NADH + H+ + (2E)-Tetradecenoyl-CoA → NAD + Myristoyl-CoA  (cytosol)
   Genes: (peg.1457) or (peg.2166) or (peg.2259) or (peg.2521)

439. arsenite transporter via uniport (rxn05507)
   Arsenite [cytosol] ⇌ Arsenite [extracellular]
   Genes: (peg.3054) or (peg.3644)

440. myristoyl-lipoteichoic acid synthesis (n=24), linked, glucose substituted (rxn10299), EC 2.4.1.52
   24 UDP-glucose + Myristoyllipoteichoic acid (n=24), linked, unsubstituted ⇌ 24 UDP + Myristoyllipoteichoic acid (n=24), linked, glucose substituted  (cytosol)
   Genes: peg.576

441. Gly-Try ABC transporters (rxn12851), EC 3.A.1.5.-
   H2O [cytosol] + ATP [cytosol] + Gly-Tyr [extracellular] → ADP [cytosol] + Phosphate [cytosol] + Gly-Tyr [cytosol]
   Genes: (peg.2642 and peg.2643) or (peg.2767) or (peg.3694) or (peg.5299) or (peg.915 and peg.916 and peg.917 and peg.918 and peg.919 and peg.921 and peg.922)

442. Sulfate-ABC transport (rxn05153), EC 3.6.3.25
   H2O [cytosol] + ATP [cytosol] + Sulfate [extracellular] → ADP [cytosol] + Phosphate [cytosol] + Sulfate [cytosol] + H+ [cytosol]
   Genes: peg.5194 and peg.5195 and peg.5196 and peg.5197

443. sulfate transport in via proton symport (rxn05651), EC 2.A.53.-.-
   Sulfate [extracellular] + H+ [extracellular] ⇌ Sulfate [cytosol] + H+ [cytosol]
   Genes: (peg.3660) or (peg.4376) or (peg.91)

444. Sulfate adenyltransferase (rxn09240), EC 2.7.7.4
   H2O + ATP + GTP + Sulfate ⇌ Phosphate + PPi + GDP + APS  (cytosol)
   Genes: peg.4515 and peg.4516

445. NADH dehydrogenase (ubiquinone-8 & 3.5 protons) (rxn10122), EC 1.6.5.3
   NADH [cytosol] + 4.5 H+ [cytosol] + Ubiquinone-8 [cytosol] ⇌ NAD [cytosol] + 3.5 H+ [extracellular] + Ubiquinol-8 [cytosol]
   Genes: peg.3666 and peg.3667 and peg.3668 and peg.3669 and peg.3670 and peg.3671 and peg.3672 and peg.3673 and peg.3674 and peg.3675 and peg.3676 and peg.3677 and peg.3678

446. LYSt3r (rxn05305)
   L-Lysine [cytosol] + H+ [extracellular] ⇌ L-Lysine [extracellular] + H+ [cytosol]
   Genes: (peg.2059 and peg.2340) or (peg.2239 and peg.2340) or (peg.2276 and peg.2340) or (peg.2340 and peg.2481) or (peg.2340 and peg.2524) or (peg.2340 and peg.2776) or (peg.2340 and peg.4444)

447. FACOAL140(ISO) (rxn05247), EC 6.2.1.3
   ATP + CoA + H+ + fa1 → PPi + AMP + fa1coa  (cytosol)
   Genes: (peg.2462) or (peg.3636) or (peg.4030 and peg.4031)

448. 3-phenylpropionate transport via proton symport, reversible (rxn10133)
   H+ [extracellular] + Phenylpropanoate [extracellular] ⇌ H+ [cytosol] + Phenylpropanoate [cytosol]
   Genes: peg.1400

449. Isethionate transport via ABC system (rxn05594)
   H2O [cytosol] + ATP [cytosol] + Isethionate [extracellular] → ADP [cytosol] + Phosphate [cytosol] + H+ [cytosol] + Isethionate [cytosol]
   Genes: peg.3326 and peg.3327 and peg.3328

450. Ureidoglycolate amidohydrolase (decarboxylating) (rxn00327), EC 3.5.1.116, 3.5.3.19
   H2O + 2 H+ + Ureidoglycolate → CO2 + 2 NH3 + Glyoxalate  (cytosol)
   Genes: peg.3826

451. NADH dehydrogenase (ubiquinone-8 ) (rxn08975), EC 1.6.5.2, 1.6.5.3, 1.6.5.9
   NADH + H+ + Ubiquinone-8 → NAD + Ubiquinol-8  (cytosol)
   Genes: (peg.2254) or (peg.2892) or (peg.667)

452. Dipeptide transport via ABC system (gly-glu) (rxn05534)
   H2O [cytosol] + ATP [cytosol] + gly-glu-L [extracellular] → ADP [cytosol] + Phosphate [cytosol] + H+ [cytosol] + gly-glu-L [cytosol]
   Genes: (peg.2642 and peg.2643) or (peg.2767) or (peg.3694) or (peg.5299) or (peg.915 and peg.916 and peg.917 and peg.918 and peg.919 and peg.921 and peg.922)

453. Spermidine-ABC transport (rxn05175), EC 3.6.3.31
   H2O [cytosol] + ATP [cytosol] + Spermidine [extracellular] → ADP [cytosol] + Phosphate [cytosol] + H+ [cytosol] + Spermidine [cytosol]
   Genes: (peg.1080 and peg.1081 and peg.1082 and peg.1083 and peg.1806) or (peg.1080 and peg.1081 and peg.1082 and peg.1083 and peg.2689) or (peg.1080 and peg.1081 and peg.1082 and peg.1083 and peg.5203 and peg.5204 and peg.5205 and peg.5206 and peg.5207) or (peg.1806 and peg.437 and peg.438 and peg.439 and peg.440) or (peg.2689 and peg.437 and peg.438 and peg.439 and peg.440) or (peg.437 and peg.438 and peg.439 and peg.440 and peg.5203 and peg.5204 and peg.5205 and peg.5206 and peg.5207)

454. Urea-1-carboxylate amidohydrolase (rxn00002), EC 3.5.1.54
   H2O + 3 H+ + Allophanate → 2 CO2 + 2 NH3  (cytosol)
   Genes: (peg.2838) or (peg.4070 and peg.4071)

455. NAD kinase (dTTP) (rxn10060), EC 2.7.1.23
   NAD + TTP ⇌ NADP + dTDP  (cytosol)
   Genes: peg.1533

456. rhamnosyltransferase I (LPS core biosynthesis) (rxn09225)
   dTDP-rhamnose + kdo-phospho-heptosyl-phospho-heptosyl-heptosyl-kdo2-lipidA ⇌ dTDP + inner core oligosaccharide lipid A  (cytosol)
   Genes: INITIALGAPFILLING

457. glucosyltransferase I (LPS core synthesis) (rxn08618), EC 2.4.1.-
   UDP-glucose + inner core oligosaccharide lipid A ⇌ UDP + glucosyl-inner core oligosaccharide lipid A  (cytosol)
   Genes: peg.366

458. galactosyltransferase I (LPS core synthesis) (rxn08583), EC 2.4.1.-
   UDP-glucose + glucosyl-inner core oligosaccharide lipid A ⇌ UDP + galactosyl-glucosyl-inner core oligosaccharide lipid A  (cytosol)
   Genes: INITIALGAPFILLING

459. glucosyltransferase II (LPS core synthesis) (rxn08619), EC 2.4.1.-
   UDP-glucose + galactosyl-glucosyl-inner core oligosaccharide lipid A ⇌ UDP + glucosyl-galactosyl-glucosyl-inner core oligosaccharide lipid A  (cytosol)
   Genes: INITIALGAPFILLING

460. glucosyltransferase III (LPS core synthesis) (rxn08620), EC 2.4.1.-
   UDP-glucose + glucosyl-galactosyl-glucosyl-inner core oligosaccharide lipid A ⇌ UDP + glucosyl-glucosyl-galactosyl-glucosyl-inner core oligosaccharide lipid A  (cytosol)
   Genes: INITIALGAPFILLING

461. heptosyltransferase IV (LPS core synthesis) (rxn08713), EC 2.4.1.56
   ADP-L-glycero-D-manno-heptose + glucosyl-glucosyl-galactosyl-glucosyl-inner core oligosaccharide lipid A ⇌ ADP + core oligosaccharide lipid A  (cytosol)
   Genes: INITIALGAPFILLING

462. butanoate transport in via proton symport (rxn05683)
   H+ [extracellular] + Butyrate [extracellular] ⇌ H+ [cytosol] + Butyrate [cytosol]
   Genes: peg.2714

463. molybdate transport via ABC system (rxn05619), EC 3.6.3.29, 3.A.1.8.-
   H2O [cytosol] + ATP [cytosol] + Molybdate [extracellular] → ADP [cytosol] + Phosphate [cytosol] + H+ [cytosol] + Molybdate [cytosol]
   Genes: peg.3518 and peg.3519 and peg.3520

464. Glutathione:hydrogen-peroxide oxidoreductase (rxn00205), EC 1.11.1.9
   H2O2 + 2 GSH → 2 H2O + Oxidized glutathione  (cytosol)
   Genes: peg.1275

465. glutathione:NADP+ oxidoreductase (rxn00086), EC 1.8.1.7
   NADP + 2 GSH ⇌ NADPH + H+ + Oxidized glutathione  (cytosol)
   Genes: peg.3510

466. glucuronate transport in via proton symport (rxn05574), EC 2.A.1.14.-
   H+ [extracellular] + Glucuronate [extracellular] ⇌ H+ [cytosol] + Glucuronate [cytosol]
   Genes: (peg.3215) or (peg.4219)

467. sulfoacetate transport via ABC system (rxn05656)
   H2O [cytosol] + ATP [cytosol] + Sulfoacetate [extracellular] → ADP [cytosol] + Phosphate [cytosol] + H+ [cytosol] + Sulfoacetate [cytosol]
   Genes: peg.3326 and peg.3327 and peg.3328

468. (S)-3-Hydroxyhexadecanoyl-CoA:NAD+ oxidoreductase (rxn03239), EC 1.1.1.35
   NAD + (S)-3-Hydroxyhexadecanoyl-CoA ⇌ NADH + H+ + 3-Oxopalmitoyl-CoA  (cytosol)
   Genes: (peg.1663) or (peg.323)

469. D-serine transport in/out via proton symport (rxn05649), EC 2.A.3.1.-
   H+ [extracellular] + D-Serine [extracellular] ⇌ H+ [cytosol] + D-Serine [cytosol]
   Genes: (peg.2185) or (peg.2377) or (peg.3074) or (peg.4325) or (peg.4864)

470. (R,R)-Tartrate carboxy-lyase (rxn01285), EC 4.1.1.73
   H+ + Tartrate → CO2 + Glycerate  (cytosol)
   Genes: peg.2181

471. sn-Glycerol ABC transport (rxn05158), EC 3.6.3.20, 7.6.2.j
   H2O [cytosol] + ATP [cytosol] + Glycerol-3-phosphate [extracellular] → ADP [cytosol] + Phosphate [cytosol] + H+ [cytosol] + Glycerol-3-phosphate [cytosol]
   Genes: peg.1881 and peg.1882

472. stearoyl-lipoteichoic acid synthesis (n=24), linked, glucose substituted (rxn10300), EC 2.4.1.52
   24 UDP-glucose + Stearoyllipoteichoic acid (n=24), linked, unsubstituted ⇌ 24 UDP + Stearoyllipoteichoic acid (n=24), linked, glucose substituted  (cytosol)
   Genes: peg.576

473. potassium transport out via proton antiport (rxn05596), EC 2.A.37.-.-
   H+ [extracellular] + K+ [cytosol] ⇌ H+ [cytosol] + K+ [extracellular]
   Genes: (peg.3987) or (peg.81)

474. (S)-Hydroxyoctanoyl-CoA:NAD+ oxidoreductase (rxn03246), EC 1.1.1.35
   NAD + (S)-Hydroxyoctanoyl-CoA ⇌ NADH + H+ + 3-Oxooctanoyl-CoA  (cytosol)
   Genes: (peg.1663) or (peg.323)

475. formate dehydrogenase (quinone-8: 2 protons) (rxn10114), EC 1.2.2.1
   Formate [cytosol] + 3 H+ [cytosol] + Ubiquinone-8 [cytosol] → CO2 [cytosol] + 2 H+ [extracellular] + Ubiquinol-8 [cytosol]
   Genes: peg.527 and peg.528 and peg.529

476. FACOAL150(anteiso) (rxn05248), EC 6.2.1.3
   ATP + CoA + H+ + fa4 → PPi + AMP + fa4coa  (cytosol)
   Genes: (peg.2462) or (peg.3636) or (peg.4030 and peg.4031)

477. (S)-3-hydroxyacyl-CoA:NAD+ oxidoreductase (rxn04750), EC 1.1.1.35
   NAD + (3S)-3-Hydroxyadipyl-CoA ⇌ NADH + H+ + 3-Oxoadipyl-CoA  (cytosol)
   Genes: (peg.1663) or (peg.323)

478. (S)-3-Hydroxydodecanoyl-CoA:NAD+ oxidoreductase (rxn03242), EC 1.1.1.35
   NAD + (S)-3-Hydroxydodecanoyl-CoA ⇌ NADH + H+ + 3-Oxododecanoyl-CoA  (cytosol)
   Genes: (peg.1663) or (peg.323)

479. 4-Aminobutyraldehyde:NAD+ oxidoreductase (rxn01459), EC 1.2.1.3
   H2O + NADP + 4-Aminobutanal ⇌ NADPH + 2 H+ + GABA  (cytosol)
   Genes: (peg.1856) or (peg.2247) or (peg.2457) or (peg.3099) or (peg.3225) or (peg.4083) or (peg.5138) or (peg.5295) or (peg.585)

480. 4-aminobutanal:NAD+ 1-oxidoreductase (rxn01851), EC 1.2.1.3
   H2O + NAD + 4-Aminobutanal ⇌ NADH + 2 H+ + GABA  (cytosol)
   Genes: (peg.1079) or (peg.1856) or (peg.2247) or (peg.2457) or (peg.3099) or (peg.3225) or (peg.4083) or (peg.5138) or (peg.5295) or (peg.585)

481. Dipeptide transport via ABC system (cgly) (rxn05539), EC 3.6.3.23, 3.A.1.5.-
   H2O [cytosol] + ATP [cytosol] + Cys-Gly [extracellular] → ADP [cytosol] + Phosphate [cytosol] + H+ [cytosol] + Cys-Gly [cytosol]
   Genes: (peg.2642 and peg.2643) or (peg.2767) or (peg.3694) or (peg.5299) or (peg.915 and peg.916 and peg.917 and peg.918 and peg.919 and peg.921 and peg.922)

482. Arsenate transporter (rxn05506)
   Arsenate [cytosol] → Arsenate [extracellular]
   Genes: (peg.3054) or (peg.3644)

483. tartrate dehydrogenase (rxn04143), EC 1.1.1.93
   NAD + Tartrate ⇌ NADH + H+ + Oxaloglycolate  (cytosol)
   Genes: peg.2181

484. meso-Tartaric acid:NAD+ oxidoreductase (rxn01847), EC 1.1.1.93
   NAD + meso-Tartrate ⇌ NADH + H+ + Oxaloglycolate  (cytosol)
   Genes: peg.2181

485. palmitoyl-lipoteichoic acid synthesis (n=24), linked, N-acetylglucosamine substituted (rxn10307), EC 2.7.8.-
   24 UDP-N-acetylglucosamine + Palmitoyllipoteichoic acid (n=24), linked, unsubstituted ⇌ 24 UDP + Palmitoyllipoteichoic acid (n=24), linked, N-acetyl-D-glucosamine  (cytosol)
   Genes: peg.1369

486. myristoyl-lipoteichoic acid synthesis (n=24), linked, N-acetylglucosamine substituted (rxn10308), EC 2.7.8.-
   24 UDP-N-acetylglucosamine + Myristoyllipoteichoic acid (n=24), linked, unsubstituted ⇌ 24 UDP + Myristoyllipoteichoic acid (n=24), linked, N-acetyl-D-glucosamine  (cytosol)
   Genes: peg.1369

487. FACOAL150(ISO) (rxn05249), EC 6.2.1.3
   ATP + CoA + H+ + fa3 → PPi + AMP + fa3coa  (cytosol)
   Genes: (peg.2462) or (peg.3636) or (peg.4030 and peg.4031)

488. 4-oxalocrotonate tautomerase (rxn02788), EC 5.3.2.-
   2-Hydroxymuconate ⇌ 4-Oxalocrotonate  (cytosol)
   Genes: peg.2266

489. anteisoheptadecanoyl-lipoteichoic acid synthesis (n=24), linked, glucose substituted (rxn10302), EC 2.4.1.52
   24 UDP-glucose + Anteisoheptadecanoyllipoteichoic acid (n=24), linked, unsubstituted ⇌ 24 UDP + Anteisoheptadecanoyllipoteichoic acid (n=24), linked, glucose substituted  (cytosol)
   Genes: peg.576

490. anteisoheptadecanoyl-lipoteichoic acid synthesis (n=24), linked, N-acetylglucosamine substituted (rxn10311), EC 2.7.8.-
   24 UDP-N-acetylglucosamine + Anteisoheptadecanoyllipoteichoic acid (n=24), linked, unsubstituted ⇌ 24 UDP + Anteisoheptadecanoyllipoteichoic acid (n=24), linked, N-acetyl-D-glucosamine  (cytosol)
   Genes: peg.1369

491. trans,trans-Farnesyl-diphosphate:isopentenyl-diphosphate (rxn01486), EC 2.5.1.29
   Isopentenyldiphosphate + Farnesyldiphosphate → PPi + Geranylgeranyl diphosphate  (cytosol)
   Genes: (peg.568) or (peg.713)

492. GGTT (rxn05287), EC 2.5.1.81
   Isopentenyldiphosphate + Geranylgeranyl diphosphate → PPi + pendp  (cytosol)
   Genes: (peg.568) or (peg.713)

493. PPTT (rxn03892), EC 2.5.1.33
   Isopentenyldiphosphate + pendp → PPi + all-trans-Hexaprenyl diphosphate  (cytosol)
   Genes: (peg.568) or (peg.713)

494. trans-hexaprenyltranstransferase (rxn03891), EC 2.5.1.30
   Isopentenyldiphosphate + all-trans-Hexaprenyl diphosphate → PPi + all-trans-Heptaprenyl diphosphate  (cytosol)
   Genes: (peg.568) or (peg.713)

495. rxn12008, EC 2.5.1.-
   Isopentenyldiphosphate + all-trans-Heptaprenyl diphosphate → PPi + Farnesylfarnesylgeraniol  (cytosol)
   Genes: (peg.568) or (peg.713)

496. Potassium uptake (rxn05206), EC 1.A.1.-.-
   K+ [extracellular] ⇌ K+ [cytosol]
   Genes: (peg.1311) or (peg.3845) or (peg.5085) or (peg.735)

497. adenylate kinase (Inorganic triphosphate) (rxn10052), EC 2.7.4.3
   AMP + H+ + Triphosphate ⇌ ADP + PPi  (cytosol)
   Genes: peg.1103

498. ethanesulfonate transport via ABC system (rxn05552)
   H2O [cytosol] + ATP [cytosol] + ethanesulfonate [extracellular] → ADP [cytosol] + Phosphate [cytosol] + H+ [cytosol] + ethanesulfonate [cytosol]
   Genes: peg.3326 and peg.3327 and peg.3328

499. Carbonic acid hydro-lyase (rxn00102), EC 4.2.1.1
   H+ + H2CO3 ⇌ H2O + CO2  (cytosol)
   Genes: peg.114

500. 5'-nucleotidase (dUMP) (rxn01521), EC 3.1.3.5
   H2O + dUMP → Phosphate + H+ + Deoxyuridine  (cytosol)
   Genes: (peg.1166) or (peg.2000)

501. Dipeptide transport via ABC system (ala-glu) (rxn05541), EC 3.A.1.5.-
   H2O [cytosol] + ATP [cytosol] + ala-L-glu-L [extracellular] → ADP [cytosol] + Phosphate [cytosol] + H+ [cytosol] + ala-L-glu-L [cytosol]
   Genes: (peg.2642 and peg.2643) or (peg.2767) or (peg.3694) or (peg.5299) or (peg.915 and peg.916 and peg.917 and peg.918 and peg.919 and peg.921 and peg.922)